One subsystem of KBase model GCF_000253175.1, a genome-scale metabolic model of Yersinia enterocolitica subsp. palearctica Y11: 19 reactions and 19 genes.
The model file names no subsystems; reactions are grouped by the subsystem or pathway that their identifiers have in BiGG, VMH, KEGG or MetaCyc, so a group may be only a fragment of its pathway.

1. beta-D-Glucose:NAD+ 1-oxoreductase, EC 1.1.1.118, 1.1.1.47
   NAD + beta-D-Glucose ⇌ NADH + H+ + Gluconolactone  (cytosol)
   Genes: Y11_RS08300 and Y11_RS19145

2. beta-D-Glucose:NADP+ 1-oxoreductase, EC 1.1.1.119, 1.1.1.47
   NADP + beta-D-Glucose ⇌ NADPH + H+ + Gluconolactone  (cytosol)
   Genes: Y11_RS08300 and Y11_RS19145

3. ATP:D-ribose 5-phosphotransferase, EC 2.7.1.15
   ATP + D-Ribose ⇌ ADP + H+ + ribose-5-phosphate  (cytosol)
   Genes: rbsK and rbsK

4. D-ribose-5-phosphate aldose-ketose-isomerase, EC 5.3.1.6
   ribose-5-phosphate ⇌ D-Ribulose5-phosphate  (cytosol)
   Genes: rpiA

5. D-Ribulose-5-phosphate 3-epimerase, EC 5.1.3.1
   D-Ribulose5-phosphate ⇌ D-Xylulose5-phosphate  (cytosol)
   Genes: rpe

6. Sedoheptulose-7-phosphate:D-glyceraldehyde-3-phosphate glycolaldehyde transferase, EC 2.2.1.1
   Glyceraldehyde3-phosphate + Sedoheptulose7-phosphate ⇌ ribose-5-phosphate + D-Xylulose5-phosphate  (cytosol)
   Genes: tkt

7. ATP:D-ribose-5-phosphate diphosphotransferase, EC 2.7.6.1
   ATP + ribose-5-phosphate ⇌ AMP + H+ + PRPP  (cytosol)
   Genes: prs

8. D-Ribose 1,5-phosphomutase, EC 5.4.2.2, 5.4.2.7
   Ribose 1-phosphate ⇌ ribose-5-phosphate  (cytosol)
   Genes: deoB

9. ATP:2-dehydro-3-deoxy-D-gluconate 6-phosphotransferase, EC 2.7.1.178, 2.7.1.45
   ATP + 2-keto-3-deoxygluconate ⇌ ADP + H+ + 2-Keto-3-deoxy-6-phosphogluconate  (cytosol)
   Genes: kdgK

10. 2-dehydro-3-deoxy-D-gluconate-6-phosphate D-glyceraldehyde-3-phosphate-lyase, EC 4.1.2.-, 4.1.2.14
   2-Keto-3-deoxy-6-phosphogluconate ⇌ Pyruvate + Glyceraldehyde3-phosphate  (cytosol)
   Genes: Y11_RS05410

11. sedoheptulose-7-phosphate:D-glyceraldehyde-3-phosphate glyceronetransferase, EC 2.2.1.2
   Glyceraldehyde3-phosphate + Sedoheptulose7-phosphate ⇌ D-fructose-6-phosphate + D-Erythrose4-phosphate  (cytosol)
   Genes: tal and fsa

12. 2-deoxy-D-ribose-5-phosphate acetaldehyde-lyase (D-glyceraldehyde-3-phosphate-forming), EC 4.1.2.4
   deoxyribose-5-phosphate ⇌ Acetaldehyde + Glyceraldehyde3-phosphate  (cytosol)
   Genes: deoC and deoC

13. 2-Deoxy-D-ribose 1-phosphate 1,5-phosphomutase, EC 5.4.2.7
   deoxyribose-1-phosphate ⇌ deoxyribose-5-phosphate  (cytosol)
   Genes: deoB

14. Deoxyribokinase, EC 2.7.1.15
   ADP + H+ + deoxyribose-5-phosphate ⇌ ATP + Thyminose  (cytosol)
   Genes: rbsK and rbsK

15. ATP:D-Gluconate 6-phosphotransferase, EC 2.7.1.12
   ATP + GLCN ⇌ ADP + H+ + 6-Phospho-D-gluconate  (cytosol)
   Genes: Y11_RS01105 and Y11_RS15005

16. 6-Phospho-D-gluconate hydro-lyase(2-dehydro-3-deoxy-6-phospho-D-gluconate-forming), EC 4.2.1.12
   6-Phospho-D-gluconate → H2O + 2-Keto-3-deoxy-6-phosphogluconate  (cytosol)
   Genes: edd

17. 6-Phospho-D-gluconate:NADP+ 2-oxidoreductase (decarboxylating), EC 1.1.1.351, 1.1.1.44
   NADP + 6-Phospho-D-gluconate → NADPH + CO2 + D-Ribulose5-phosphate  (cytosol)
   Genes: gndA

18. beta-D-Glucose-6-phosphate:NADP+ 1-oxoreductase, EC 1.1.1.49
   NADP + beta-D-Glucose 6-phosphate ⇌ NADPH + H+ + 6-phospho-D-glucono-1-5-lactone  (cytosol)
   Genes: zwf

19. 6-Phospho-D-glucono-1,5-lactone lactonohydrolase, EC 3.1.1.31
   H2O + 6-phospho-D-glucono-1-5-lactone → H+ + 6-Phospho-D-gluconate  (cytosol)
   Genes: pgl

Genes: Y11_RS08300, Y11_RS19145, Y11_RS05410, rpiA, rbsK, edd, kdgK, rpe, pgl, tal, fsa, deoB, deoC, prs, gndA, tkt, Y11_RS01105, Y11_RS15005, zwf

Subsystem: Pentose phosphate pathway